One subsystem of Hyphomicrobium-nitrativorans (paromita98/RECONSTRUCTION-OF-GENOME-SCALE-METABOLIC-MODEL), a genome-scale metabolic model of Hyphomicrobium nitrativorans: 5 reactions and 4 genes.

1. Acetyl-CoA:acetyl-CoA C-acetyltransferase, EC 2.3.1.9
   2 Acetyl-CoA <-> CoA + Acetoacetyl-CoA  (cytosol)
   Genes: NC_022997_1_2401796_2400630 or NC_022997_1_627319_626147 or NC_022997_1_964539_965708

2. butanoyl-CoA:acetyl-CoA C-butanoyltransferase, EC 2.3.1.9, 2.3.1.16
   Acetyl-CoA + Butyryl-CoA <-> CoA + 3-Oxohexanoyl-CoA  (cytosol)
   Genes: NC_022997_1_2401796_2400543

3. pyruvate ferredoxin oxidoreductase, EC 1.2.7.1, 1.2.7.2
   CO2 + H+ + Acetyl-CoA + 2 Reducedferredoxin <-> Pyruvate + CoA + 2 Oxidizedferredoxin  (cytosol)

4. PDH2, EC 1.2.7.1, 1.2.7.2
   Pyruvate + 2 H+ + CoA + FMN -> CO2 + Acetyl-CoA + FMNH2  (cytosol)

5. 2-oxobutanoate:ferredoxin 2-oxidoreductase (CoA-propionylating), EC 1.2.7.1, 1.2.7.2
   CoA + 2-Oxobutyrate + 2 Oxidizedferredoxin -> CO2 + H+ + Propionyl-CoA + 2 Reducedferredoxin  (cytosol)

Subsystem: isopropanol biosynthesis (engineered)